One subsystem of A_ory_gurobi (Anna-cell/mimeco), a genome-scale metabolic model of an organism or community that the file does not name: 5 reactions and 2 genes.
The model file names no subsystems; reactions are grouped by the subsystem or pathway that their identifiers have in BiGG, VMH, KEGG or MetaCyc, so a group may be only a fragment of its pathway.

1. HMEDS
   2-C-methyl-D-erythritol 2,4-cyclodiphosphate + 2 Reduced ferredoxin -> 2 Oxidized ferredoxin + H2O + Hmbpp c  (cytosol)

2. HMEDR
   2 H+ + Hmbpp c + NADH -> H2O + Isopentenyl diphosphate + NAD+  (cytosol)
   Genes: WP_026019375.1

3. Decaprenyl synthase, EC 2.5.1.91
   Farnesyl diphosphate + 7 Isopentenyl diphosphate -> All trans Decaprenyl diphosphate + 7 Diphosphate  (cytosol)
   Genes: WP_006116355.1

4. Undecaprenyl-diphosphate synthase
   All trans Decaprenyl diphosphate + Isopentenyl diphosphate + H+ -> Diphosphate + Undecaprenyl diphosphate  (cytosol)
   Genes: WP_006116355.1

5. IPDPUDCT
   Geranylgeranyl diphosphate + 7 Isopentenyl diphosphate + H+ -> 7 Diphosphate + Undecaprenyl diphosphate  (cytosol)
   Genes: WP_006116355.1

Subsystem: Polyprenyl Metabolism